DNA replication - Vibrio sp. HB236076
KEGG pathway vih03030
Organism: Vibrio sp. HB236076 (Prokaryotes > Bacteria > other Gammaproteobacteria > Vibrio)
Genes are placed on KEGG's reference pathway by orthology. The organism may not use every step.
Only part of this genome's gene assignments is listed here.
Class: Genetic Information Processing > Replication and repair

A complex network of interacting proteins and enzymes is required for DNA replication. Generally, DNA replication follows a multistep enzymatic pathway. At the DNA replication fork, a DNA helicase (DnaB or MCM complex) precedes the DNA synthetic machinery and unwinds the duplex parental DNA in cooperation with the SSB or RPA. On the leading strand, replication occurs continuously in a 5 to 3 direction, whereas on the lagging strand, DNA replication occurs discontinuously by synthesis and joining of short Okazaki fragments. In prokaryotes, the leading strand replication apparatus consists of a DNA polymerase (pol III core), a sliding clamp (beta), and a clamp loader (gamma delta complex). The DNA primase (DnaG) is needed to form RNA primers. Normally, during replication of the lagging-strand DNA template, an RNA primer is removed either by an RNase H or by the 5 to 3 exonuclease activity of DNA pol I, and the DNA ligase joins the Okazaki fragments. In eukaryotes, three DNA polymerases (alpha, delta, and epsilon) have been identified. DNA primase forms a permanent complex with DNA polymerase alpha. PCNA and RFC function as a clamp and a clamp loader. FEN 1 and RNase H1 remove the RNA from the Okazaki fragments and DNA ligase I joins the DNA.

Genes:
ligA (AB0763_09575): DNA ligase (NAD+) [K01972; EC 6.5.1.2]
dnaG (AB0763_03230): DNA primase [K02316; EC 2.7.7.101]
polA (AB0763_00415): DNA polymerase I [K02335; EC 2.7.7.7]
dnaE (AB0763_04390): DNA polymerase III subunit alpha [K02337; EC 2.7.7.7]
dnaN (AB0763_00010): DNA polymerase III subunit beta [K02338; EC 2.7.7.7]
holA (AB0763_10010): DNA polymerase III subunit delta [K02340; EC 2.7.7.7]
holB (AB0763_08375): DNA polymerase III subunit delta' [K02341; EC 2.7.7.7]
AB0763_07445: 3'-5' exonuclease [K02342; EC 2.7.7.7]
dnaX (AB0763_04935): DNA polymerase III subunit gamma/tau [K02343; EC 2.7.7.7]
rnhA (AB0763_04445): ribonuclease HI [K03469; EC 3.1.26.4]
rnhB (AB0763_04385): ribonuclease HII [K03470; EC 3.1.26.4]
